Cyanoamino acid metabolism - Flagellimonas sp. MMG031
KEGG pathway fld00460
Organism: Flagellimonas sp. MMG031 (Prokaryotes > Bacteria > Bacteroidota > Flagellimonas)
Genes are placed on KEGG's reference pathway by orthology. The organism may not use every step.
Only part of this genome's gene assignments is listed here.
Class: Metabolism > Metabolism of other amino acids

## Reactions
* 3-Cyano-L-alanine => gamma-Glutamyl-beta-cyanoalanine. 3-Cyano-L-alanine + L-Glutamate <=> gamma-Glutamyl-beta-cyanoalanine + H2O (R03970, EC 2.3.2.2). Catalysed by gamma-glutamyltranspeptidase / glutathione hydrolase: ggt (ABNE31_11485), ggt (ABNE31_11765).
* 3-Aminopropiononitrile => gamma-Glutamyl-beta-aminopropiononitrile. 3-Aminopropiononitrile + L-Glutamate <=> gamma-Glutamyl-beta-aminopropiononitrile + H2O (R03971, EC 2.3.2.2). Catalysed by gamma-glutamyltranspeptidase / glutathione hydrolase: ggt.
* Glycine <=> L-Serine. 5,10-Methylenetetrahydrofolate + Glycine + H2O <=> Tetrahydrofolate + L-Serine (R00945, EC 2.1.2.1). Catalysed by glycine hydroxymethyltransferase: glyA (ABNE31_12470).
